O-Antigen nucleotide sugar biosynthesis - Geobacillus sp. LC300
KEGG pathway gel00541
Organism: Geobacillus sp. LC300 (Prokaryotes > Bacteria > Bacilli > Geobacillus)
Derived from the reference map by orthology, which does not show that the pathway is active here.
Only part of this genome's gene assignments is listed here.
Class: Metabolism > Glycan biosynthesis and metabolism

UDP-ManNAc3NAcA biosynthesis, UDP-GlcNAc => UDP-ManNAc3NAcA (module M01035, partly present)
1. UDP-N-acetyl-alpha-D-glucosamine => UDP-N-acetyl-2-amino-2-deoxy-D-glucuronate. UDP-N-acetyl-alpha-D-glucosamine + 2 NAD+ + H2O <=> UDP-N-acetyl-2-amino-2-deoxy-D-glucuronate + 2 NADH + 2 H+ (R00421, EC 1.1.1.136). Catalysed by UDP-N-acetyl-D-glucosamine dehydrogenase: IB49_07990.
2. UDP-N-acetyl-2-amino-2-deoxy-D-glucuronate => UDP-2-acetamido-2-deoxy-alpha-D-ribo-hex-3-uluronate. UDP-N-acetyl-2-amino-2-deoxy-D-glucuronate + NAD+ <=> UDP-2-acetamido-2-deoxy-alpha-D-ribo-hex-3-uluronate + NADH + H+ (R10140, EC 1.1.1.335). Catalysed by UDP-N-acetyl-2-amino-2-deoxyglucuronate dehydrogenase: IB49_07995.
3. UDP-2-acetamido-2-deoxy-alpha-D-ribo-hex-3-uluronate => UDP-2-acetamido-3-amino-2,3-dideoxy-alpha-D-glucuronate. Reaction R10141.
4. UDP-2-acetamido-3-amino-2,3-dideoxy-alpha-D-glucuronate => UDP-2,3-diacetamido-2,3-dideoxy-alpha-D-glucuronate. Reaction R10100.
5. UDP-2,3-diacetamido-2,3-dideoxy-alpha-D-glucuronate <=> UDP-2,3-diacetamido-2,3-dideoxy-alpha-D-mannuronate (R09600, EC 5.1.3.23). Catalysed by UDP-GlcNAc3NAcA epimerase: IB49_07975.

Further reactions
- UDP-glucose => UDP-glucuronate. UDP-glucose + H2O + 2 NAD+ <=> UDP-glucuronate + 2 NADH + 2 H+ (R00286, EC 1.1.1.22). Catalysed by UDPglucose 6-dehydrogenase: IB49_09145, IB49_14525.
- D-Mannose 1-phosphate <=> GDP-mannose. GTP + D-Mannose 1-phosphate <=> Diphosphate + GDP-mannose (R00885, EC 2.7.7.13). Catalysed by mannose-1-phosphate guanylyltransferase: IB49_12180; mannose-1-phosphate guanylyltransferase: IB49_09090.
- D-Glucose 1-phosphate <=> UDP-glucose. UTP + D-Glucose 1-phosphate <=> Diphosphate + UDP-glucose (R00289, EC 2.7.7.9). Catalysed by UTP--glucose-1-phosphate uridylyltransferase: IB49_08890, IB49_09155.
- N-Acetyl-alpha-D-glucosamine 1-phosphate => UDP-N-acetyl-alpha-D-glucosamine. UTP + N-Acetyl-alpha-D-glucosamine 1-phosphate <=> Diphosphate + UDP-N-acetyl-alpha-D-glucosamine (R00416, EC 2.7.7.23). Catalysed by bifunctional UDP-N-acetylglucosamine pyrophosphorylase / glucosamine-1-phosphate N-acetyltransferase: glmU (IB49_10420).
